# Cardiolipin Biosynthesis CL(i-14:0/i-15:0/i-12:0/a-15:0)[rac] (PW599182)

Organism: Bos taurus
Category: Metabolic
Propagated by homology from PW450163

## Description
Cardiolipin (CL) is an important component of the inner mitochondrial membrane where it constitutes about 20% of the total lipid composition. It is essential for the optimal function of numerous enzymes that are involved in mitochondrial energy metabolism (Wikipedia). Cardiolipin biosynthesis occurs mainly in the mitochondria, but there also exists an alternative synthesis route for CDP-diacylglycerol that takes place in the endoplasmic reticulum. This second route may supplement this pathway. All membrane-localized enzymes are coloured dark green in the image. First, dihydroxyacetone phosphate (or glycerone phosphate) from glycolysis is used by the cytosolic enzyme glycerol-3-phosphate dehydrogenase [NAD(+)] to synthesize sn-glycerol 3-phosphate. Second, the mitochondrial outer membrane enzyme glycerol-3-phosphate acyltransferase esterifies an acyl-group to the sn-1 position of sn-glycerol 3-phosphate to form 1-acyl-sn-glycerol 3-phosphate (lysophosphatidic acid or LPA). Third, the enzyme 1-acyl-sn-glycerol-3-phosphate acyltransferase converts LPA into phosphatidic acid (PA or 1,2-diacyl-sn-glycerol 3-phosphate) by esterifying an acyl-group to the sn-2 position of the glycerol backbone. PA is then transferred to the inner mitochondrial membrane to continue cardiolipin synthesis. Fourth, magnesium-dependent phosphatidate cytidylyltransferase catalyzes the conversion of PA into CDP-diacylglycerol. Fifth, CDP-diacylglycerol--glycerol-3-phosphate 3-phosphatidyltransferase synthesizes phosphatidylglycerophosphate (PGP). Sixth, phosphatidylglycerophosphatase and protein-tyrosine phosphatase dephosphorylates PGP to form phosphatidylglycerol (PG). Last, cardiolipin synthase catalyzes the synthesis of cardiolipin by transferring a phosphatidyl group from a second CDP-diacylglycerol to PG. It requires a divalent metal cation cofactor.

## Reactions among these elements
1. Dihydroxyacetone phosphate + NADH => Glycerol 3-phosphate + NAD; enzyme: Glycerol-3-phosphate dehydrogenase [NAD(+)], cytoplasmic (GPD1)
2. Isotetradecanoyl-CoA + Glycerol 3-phosphate => Coenzyme A + LysoPA(i-14:0/0:0); enzyme: Glycerol-3-phosphate acyltransferase
3. LysoPA(i-14:0/0:0) + Isopentadecanoyl-CoA => PA(i-14:0/i-15:0) + Coenzyme A; enzyme: 1-Acyl-sn-glycerol-3-phosphate acyltransferase epsilon
4. Cytidine triphosphate + PA(i-14:0/i-15:0) => Pyrophosphate + CDP-DG(i-14:0/i-15:0); enzyme: Phosphatidate cytidylyltransferase 2
5. CDP-DG(i-14:0/i-15:0) + Glycerol 3-phosphate => PGP(i-14:0/i-15:0) + Cytidine monophosphate; enzyme: CDP-diacylglycerol--glycerol-3-phosphate 3-phosphatidyltransferase, mitochondrial

## Proteins
Glycerol-3-phosphate dehydrogenase [NAD(+)], cytoplasmic (GPD1, Q5EA88); Glycerol-3-phosphate dehydrogenase [NAD(+)], cytoplasmic (GPD1, Q2HJE6); Phosphatidate cytidylyltransferase 2 (CDS2, A0JNC1); CDP-diacylglycerol--glycerol-3-phosphate 3-phosphatidyltransferase, mitochondrial (PGS1, Q2KJ28); Glycerol-3-phosphate acyltransferase; 1-Acyl-sn-glycerol-3-phosphate acyltransferase epsilon; Phosphatidylglycerophosphatase and protein-tyrosine phosphatase 1; Cardiolipin synthase

## Genes in the diagram
GPAM, AGPAT4, PTPMT1, CRLS1

## Metabolites
CDP-DG(i-12:0/a-15:0); CDP-DG(i-14:0/i-15:0); Coenzyme A; Cytidine monophosphate; Cytidine triphosphate; Dihydroxyacetone phosphate; Glycerol 3-phosphate; Hydrogen Ion; Isopentadecanoyl-CoA; Isotetradecanoyl-CoA; LysoPA(i-14:0/0:0); NAD; NADH; PA(i-14:0/i-15:0); PG(16:0/16:0); PGP(i-14:0/i-15:0); Phosphate; Pyrophosphate; Water